Glycosphingolipid biosynthesis - lacto and neolacto series in Methanobrevibacter ruminantium (strain ATCC 35063 / DSM 1093 / JCM 13430 / M1)
Subsystem of Path2Models BMID000000141367, a genome-scale metabolic model of Methanobrevibacter ruminantium (strain ATCC 35063 / DSM 1093 / JCM 13430 / M1). It holds 1 reaction and 1 gene.
The model assigns no subsystems; reactions are grouped by the KEGG pathway of their KEGG reaction, so a group may be only a fragment of its pathway. Arrows are two-way because the pipeline did not curate directions.

1. CMP-N-acetylneuraminate:neolactotetraosylceramide alpha-2,3-sialyltransferase (MNXR48716_i), EC 2.4.99.10
   CMP-N-acetyl-beta-neuraminate + beta-D-galactosyl-(1->4)-N-acetyl-beta-D-glucosaminyl-(1->3)-beta-D-galactosyl-(1->4)-beta-D-glucosyl-(1<->1)-ceramide <=> CMP + alpha-Neup5NAc-(2->3)-beta-D-Galp-(1->4)-beta-D-GlcpNAc-(1->3)-beta-D-Galp-(1->4)-beta-D-Glcp-(1<->1')-Cer  (intracellular)
   Genes: MetaCyc_GHDG_1932_MONOMER